# De Novo Triacylglycerol Biosynthesis TG(18:3(6Z,9Z,12Z)/22:5(4Z,7Z,10Z,13Z,16Z)/18:4(6Z,9Z,12Z,15Z)) (SMP0173280, PW174949)

Organism: Rattus norvegicus
Category: Metabolite Pathway / Metabolic
Propagated by homology from SMP0024650

## Summary
A triglyceride (TG, triacylglycerol, TAG, or triacylglyceride) is an ester derived from glycerol and three fatty acids. Triglycerides are the main constituents of body fat in humans and other animals, as well as vegetable fat. They are also present in the blood to enable the bidirectional transference of adipose fat and blood glucose from the liver, and are a major component of human skin oils. (Wikipedia) De novo biosynthesis of triglycerides is also known as the phosphatidic acid pathway, and it is mainly associated with the liver and adipose tissue. All membrane-localized enzymes are coloured dark green in the image. First, dihydroxyacetone phosphate (or glycerone phosphate) from glycolysis is used by the cytosolic enzyme glycerol-3-phosphate dehydrogenase [NAD(+)] to synthesize sn-glycerol 3-phosphate. Second, the mitochondrial outer membrane enzyme glycerol-3-phosphate acyltransferase esterifies an acyl-group to the sn-1 position of sn-glycerol 3-phosphate to form 1-acyl-sn-glycerol 3-phosphate (lysophosphatidic acid or LPA). The next three steps are localized to the endoplasmic reticulum membrane. The enzyme 1-acyl-sn-glycerol-3-phosphate acyltransferase converts LPA into phosphatidic acid (1,2-diacyl-sn-glycerol 3-phosphate) by esterifying an acyl-group to the sn-2 position of the glycerol backbone. Next, magnesium-dependent phosphatidate phosphatase catalyzes the conversion of phosphatidic acid into diacylglycerol. Last, the enzyme diacylglycerol O-acyltransferase synthesizes triacylglycerol from diacylglycerol and a fatty acyl-CoA.

## Reactions among these elements
1. Dihydroxyacetone phosphate + NADH => Glycerol 3-phosphate + NAD; catalysed by Glycerol-3-phosphate dehydrogenase [NAD(+)], cytoplasmic
2. γ-Linolenoyl-CoA + Glycerol 3-phosphate => Coenzyme A + LysoPA(18:3(6Z,9Z,12Z)/0:0); catalysed by Glycerol-3-phosphate acyltransferase (Gpat2)
3. LysoPA(18:3(6Z,9Z,12Z)/0:0) + Osbondoyl-CoA => Coenzyme A + PA(18:3(6Z,9Z,12Z)/22:5(4Z,7Z,10Z,13Z,16Z)); catalysed by 1-Acyl-sn-glycerol-3-phosphate acyltransferase
4. PA(18:3(6Z,9Z,12Z)/22:5(4Z,7Z,10Z,13Z,16Z)) + Water => DG(18:3(6Z,9Z,12Z)/22:5(4Z,7Z,10Z,13Z,16Z)/0:0) + Phosphate; catalysed by Phosphatidate phosphatase
5. DG(18:3(6Z,9Z,12Z)/22:5(4Z,7Z,10Z,13Z,16Z)/0:0) + Stearidonoyl-CoA => TG(18:3(6Z,9Z,12Z)/22:5(4Z,7Z,10Z,13Z,16Z)/18:4(6Z,9Z,12Z,15Z)) + Coenzyme A; catalysed by Diacylglycerol O-acyltransferase

## Proteins
Glycerol-3-phosphate dehydrogenase [NAD(+)], cytoplasmic (Gpd1, Q5I0F4)

## Metabolites
Coenzyme A; DG(18:3(6Z,9Z,12Z)/22:5(4Z,7Z,10Z,13Z,16Z)/0:0); Dihydroxyacetone phosphate; Glycerol 3-phosphate; Hydrogen Ion; LysoPA(18:3(6Z,9Z,12Z)/0:0); NAD; NADH; Osbondoyl-CoA; PA(18:3(6Z,9Z,12Z)/22:5(4Z,7Z,10Z,13Z,16Z)); Phosphate; Stearidonoyl-CoA; TG(18:3(6Z,9Z,12Z)/22:5(4Z,7Z,10Z,13Z,16Z)/18:4(6Z,9Z,12Z,15Z)); Water; γ-Linolenoyl-CoA

## References
PMID 15057822, PMID 22673903